partial TCA cycle (obligate autotrophs) in [Clostridium] innocuum
Subsystem of Clostridium_innocuum_HFG2 (aitorres2/Analysis-of-Metabolic-Interactions-in-a-Synthetic-Consortium-Including-Butyrogenic-Gut-Microbes), a genome-scale metabolic model of [Clostridium] innocuum. It holds 9 reactions and 4 genes.

1. acetyl-CoA:oxaloacetate C-acetyltransferase (thioester-hydrolysing) (rxn00256_c0), EC 2.3.3.16, 2.3.3.1, 4.1.3.7
   H2O + Acetyl-CoA + Oxaloacetate -> H+ + CoA + Citrate  (cytosol)
   Genes: contig_58_238409_239773

2. citrate hydroxymutase (rxn00973_c0), EC 4.2.1.3, 4.2.1.4
   Citrate <-> Isocitrate  (cytosol)
   Genes: contig_30_21359_19449

3. isocitrate hydro-lyase (cis-aconitate-forming) (rxn01388_c0), EC 4.2.1.3, 4.2.1.4
   Isocitrate <-> H2O + cis-Aconitate  (cytosol)
   Genes: contig_30_21359_19449

4. citrate hydro-lyase (cis-aconitate-forming) (rxn00974_c0), EC 4.2.1.3, 4.2.1.4
   Citrate <-> H2O + cis-Aconitate  (cytosol)
   Genes: contig_30_21359_19449

5. isocitrate hydro-lyase (cis-aconitate-forming) (rxn15280_c0), EC 4.2.1.3, 4.2.1.4
   D-threo-Isocitric acid <-> H2O + cis-Aconitate  (cytosol)
   Genes: contig_30_21359_19449

6. isocitrate hydro-lyase (cis-aconitate-forming) (rxn15281_c0), EC 4.2.1.3, 4.2.1.4
   D-erythro-Isocitric acid <-> H2O + cis-Aconitate  (cytosol)
   Genes: contig_30_21359_19449

7. citrate hydroxymutase (rxn15171_c0), EC 4.2.1.3, 4.2.1.4
   Citrate <-> D-threo-Isocitric acid  (cytosol)
   Genes: contig_30_21359_19449

8. citrate hydroxymutase (rxn15172_c0), EC 4.2.1.3, 4.2.1.4
   Citrate <-> D-erythro-Isocitric acid  (cytosol)
   Genes: contig_30_21359_19449

9. (S)-malate hydro-lyase (fumarate-forming) (rxn00799_c0), EC 4.2.1.2
   L-Malate <-> H2O + Fumarate  (cytosol)
   Genes: contig_58_79594_80979 or contig_9_145163_146524

Genes: contig_58_238409_239773, contig_58_79594_80979, contig_9_145163_146524, contig_30_21359_19449